KBase model GCF_000970305.1: genome-scale metabolic model of Methanosarcina barkeri 3

The model has 775 reactions, 783 metabolites and 476 genes. Metabolites by compartment: cytosol 729, extracellular space 54.
The model file names no subsystems; reactions are grouped by the subsystem or pathway that their identifiers have in BiGG, VMH, KEGG or MetaCyc, so a group may be only a fragment of its pathway.

Subsystems (reactions, genes):
- Reactions with no subsystem: 156, 91
- Exchange and demand reactions: 56, 0
- Transport: 42, 49
- Purine metabolism: 37, 27
- Pyrimidine metabolism: 29, 22
- Glycerophospholipid metabolism: 29, 5
- Porphyrin and chlorophyll metabolism: 28, 15
- Phenylalanine, tyrosine and tryptophan biosynthesis: 19, 17
- Lipopolysaccharide biosynthesis: 18, 0
- Arginine and proline metabolism: 17, 13
- Glycolysis / Gluconeogenesis: 15, 19
- Fatty acid biosynthesis: 15, 5
- Cysteine and methionine metabolism: 13, 14
- Glycine, serine and threonine metabolism: 12, 15
- Methane metabolism: 12, 25
- Pantothenate and CoA biosynthesis: 11, 6
- Histidine metabolism: 11, 10
- Nicotinate and nicotinamide metabolism: 11, 9
- Ubiquinone and other terpenoid-quinone biosynthesis: 11, 4
- Terpenoid backbone biosynthesis: 10, 5
- Folate biosynthesis: 10, 3
- Lipopolysaccharide Biosynthesis / Recycling: 10, 0
- Riboflavin metabolism: 9, 5
- Alanine, aspartate and glutamate metabolism: 9, 16
- Valine, leucine and isoleucine biosynthesis: 9, 10
- Inorganic Ion Transport and Metabolism: 7, 12
- Oxidative Phosphorylation: 6, 4
- Thiamine metabolism: 6, 5
- One carbon pool by folate: 6, 3
- Streptomycin biosynthesis: 6, 4
- Citrate cycle (TCA cycle): 6, 5
- Amino sugar and nucleotide sugar metabolism: 6, 9
- Fructose and mannose metabolism: 5, 7
- Vitamin B6 metabolism: 5, 6
- Lysine biosynthesis: 5, 1
- Peptidoglycan biosynthesis: 5, 2
- Cofactor and Prosthetic Group Biosynthesis: 5, 4
- Glycerolipid metabolism: 4, 4
- Glyoxylate and dicarboxylate metabolism: 4, 6
- Pyruvate metabolism: 4, 4
- Pentose phosphate pathway: 4, 4
- Transport, Inner Membrane: 3, 5
- Inositol phosphate metabolism: 3, 2
- Fatty Acid Degradation: 3, 1
- Valine, leucine and isoleucine degradation: 3, 1
- Propanoate metabolism: 3, 3
- beta-Alanine metabolism: 3, 1
- D-Glutamine and D-glutamate metabolism: 3, 0
- Biosynthesis of siderophore group nonribosomal peptides: 2, 2
- Transport, extracellular: 2, 2
- Taurine and hypotaurine metabolism: 2, 2
- Transport, Vacuolar: 2, 2
- superpathway of chorismate metabolism: 2, 1
- Nitrogen metabolism: 2, 10
- Galactose metabolism: 2, 6
- Glutathione metabolism: 2, 4
- adenosylcobalamin biosynthesis II (aerobic): 2, 1
- long-chain fatty acid activation: 2, 2
- Lipid A-core biosynthesis (E. coli K-12): 2, 0
- Caffeine metabolism: 2, 0
- D-Alanine metabolism: 2, 0
- (aminomethyl)phosphonate degradation: 1, 3
- Cysteine Metabolism: 1, 1
- Purine and Pyrimidine Biosynthesis: 1, 2
- Peptidoglycan Metabolism: 1, 2
- Synthesis and degradation of ketone bodies: 1, 1
- Pentose and glucuronate interconversions: 1, 1
- Naphthalene degradation: 1, 1
- superoxide radicals degradation: 1, 1
- Lysine degradation: 1, 0
- Oxidoreduction of electron transfer metabolites: 1, 9
- Starch and sucrose metabolism: 1, 2
- rubber biosynthesis: 1, 2
- Butanoate metabolism: 1, 2
- aerobic respiration I (cytochrome c): 1, 1
- Benzoate degradation: 1, 6
- Fatty acid elongation: 1, 1
- Tryptophan metabolism: 1, 1
- Central Metabolism: 1, 2
- Channel-type facilitator: 1, 4
- Nucleotide Metabolism: 1, 1
- arsenic detoxification (mammals): 1, 1
- Aminobenzoate degradation: 1, 1
- superpathway of histidine, purine, and pyrimidine biosynthesis: 1, 2
- Transport, Outer Membrane Porin: 1, 1
- pyruvate fermentation to ethanol II: 1, 1
- Alternate Carbon: 1, 1
- Fatty acid activation: 1, 2
- Phenylalanine metabolism: 1, 2
- Teichoic acid biosynthesis: 1, 0
- superpathway of phospholipid biosynthesis I (bacteria): 1, 0
- Sulfur metabolism: 1, 0
- L-isoleucine degradation I: 1, 0
- Fatty Acid Metabolism: 1, 0
- L-leucine degradation I: 1, 0
- UTP and CTP dephosphorylation II: 1, 0
- Cell Envelope Biosynthesis: 1, 0
- Redox Metabolism: 1, 0
- Valine, leucine, and isoleucine metabolism: 1, 0
- Toluene degradation: 1, 0
- Threonine and Lysine Metabolism: 1, 0
- L-lysine biosynthesis I: 1, 0
- Cofactor Metabolism: 1, 0
- Carbon fixation in photosynthetic organisms: 1, 0
- Fatty acid synthesis: 1, 0
- superpathway of (Kdo)2-lipid A biosynthesis: 1, 0

Biomass reaction GramNegativeBiomass auto biomass: 35.5403 H2O + 40.1102 ATP + 0.00309647 NAD + 0.00309647 NADP + 0.00309647 CoA + 0.00309647 FAD + 0.00309647 Pyridoxal phosphate + 0.00309647 S-Adenosyl-L-methionine + 0.219088 L-Glutamate + 0.00309647 Heme + 0.00309647 Mn2+ + 0.50987 Glycine + 0.00309647 Zn2+ + 0.427934 L-Alanine + 0.135407 GTP + 0.285438 L-Lysine + 0.200831 L-Aspartate + 0.00309647 GSH + 0.00309647 Sulfate + 0.246697 L-Arginine + 0.0841036 CTP + 0.219088 L-Glutamine + 0.179456 L-Serine + 0.00309647 TPP + 0.00309647 Cu2+ + 0.127801 L-Methionine + 0.0908319 UTP + 0.00309647 Ca2+ + 0.0472019 L-Tryptophan + 0.154519 L-Phenylalanine + 0.120677 L-Tyrosine + 0.0761465 L-Cysteine + 0.00309647 Tetrahydrofolate + 0.00309647 Cl- + 0.375389 L-Leucine + 0.0195154 dATP + 0.00309647 Putrescine + 0.0792636 L-Histidine + 0.184355 L-Proline + 0.200831 L-Asparagine + 0.00309647 Co2+ + 0.352233 L-Valine + 0.211073 L-Threonine + 0.00309647 Calomide + 0.00309647 10-Formyltetrahydrofolate + 0.00309647 K+ + 0.00309647 Riboflavin + 0.0125296 dGTP + 0.00309647 Mg + 0.00309647 Spermidine + 0.241799 L-Isoleucine + 0.00309647 5-Methyltetrahydrofolate + 0.0125296 dCTP + 0.0195154 TTP + 0.00309647 Siroheme + 0.0250106 Bactoprenyl diphosphate + 0.00309647 Fe2+ + 0.00309647 fe3 + 0.00309647 ACP + 0.00309647 2-Demethylmenaquinone 8 + 0.0250106 core oligosaccharide lipid A + 0.00309647 Menaquinone 8 + 0.010648 phosphatidylethanolamine dioctadecanoyl + 0.010648 Phosphatidylglycerol dioctadecanoyl + 0.00309647 Ubiquinone-8 + 0.0250106 Peptidoglycan polymer (n subunits) + 0.010648 Diisoheptadecanoylphosphatidylethanolamine + 0.010648 Dianteisoheptadecanoylphosphatidylethanolamine + 0.010648 Diisoheptadecanoylphosphatidylglycerol + 0.010648 Dianteisoheptadecanoylphosphatidylglycerol + 0.010648 Stearoylcardiolipin (B. subtilis) + 0.010648 Isoheptadecanoylcardiolipin (B. subtilis) + 0.010648 Anteisoheptadecanoylcardiolipin (B. subtilis) + Protein biosynthesis + DNA replication + RNA transcription => 40 ADP + 39.9969 Phosphate + 0.484608 PPi + 40 H+ + 0.00309647 Dimethylbenzimidazole + 0.00309647 Cobinamide + Biomass + 0.00309647 apo-ACP + 0.0250106 Peptidoglycan polymer (n-1 subunits)